C_beijerinckii_791 (DriesClose/Validation-PaRMMoSaHN): ppGpp biosynthesis
Organism: an organism or community that the file does not name
16 reactions and 3 genes.

- ATP + 2'-Deoxy-5-hydroxymethylcytidine-5'-diphosphate <=> ADP + 2'-Deoxy-5-hydroxymethylcytidine-5'-triphosphate in the cytosol. ATP:2'-deoxy-5-hydroxymethylcytidine-5'-diphosphate phosphotransferase (EC 2.7.4.6), encoded by HFBJIN_21775.
- ATP + UDP <=> ADP + UTP in the cytosol. ATP:UDP phosphotransferase (EC 2.7.4.6), encoded by HFBJIN_21775.
- ATP + GDP <=> ADP + GTP in the cytosol. ATP:GDP phosphotransferase (EC 2.7.4.6), encoded by HFBJIN_21775.
- ATP + NDP <=> ADP + NTP in the cytosol. ATP:nucleoside-diphosphate phosphotransferase (EC 2.7.4.6), encoded by HFBJIN_21775.
- ATP + GTP => 2 H+ + AMP + Guanosine 5'-triphosphate,3'-diphosphate in the cytosol. ATP:GTP 3'-diphosphotransferase (EC 2.7.6.5), encoded by HFBJIN_08345 or HFBJIN_23380.
- H2O + Guanosine 5'-triphosphate,3'-diphosphate => Phosphate + H+ + Guanosine 3',5'-bis(diphosphate) in the cytosol. Guanosine 3'-diphosphate 5'-triphosphate 5'-phosphohydrolase (EC 3.6.1.40), no gene assigned.
- H2O + Guanosine 3',5'-bis(diphosphate) => PPi + GDP in the cytosol. guanosine-3',5'-bis(diphosphate) 3'-diphosphohydrolase (EC 3.1.7.2), encoded by HFBJIN_08345.
- ATP + CDP <=> ADP + CTP in the cytosol. ATP:CDP phosphotransferase (EC 2.7.4.6), encoded by HFBJIN_21775.
- ATP + IDP <=> ADP + ITP in the cytosol. ATP:IDP phosphotransferase (EC 2.7.4.6), encoded by HFBJIN_21775.
- ATP + dADP <=> ADP + dATP in the cytosol. ATP:dADP phosphotransferase (EC 2.7.4.6), encoded by HFBJIN_21775.
- ATP + dGDP <=> ADP + dGTP in the cytosol. ATP:dGDP phosphotransferase (EC 2.7.4.6), encoded by HFBJIN_21775.
- ATP + dTDP <=> ADP + TTP in the cytosol. ATP:dTDP phosphotransferase (EC 2.7.4.6), encoded by HFBJIN_21775.
- ATP + dCDP <=> ADP + dCTP in the cytosol. ATP:dCDP phosphotransferase (EC 2.7.4.6), encoded by HFBJIN_21775.
- ATP + dUDP <=> ADP + dUTP in the cytosol. ATP:dUDP phosphotransferase (EC 2.7.4.6), encoded by HFBJIN_21775.
- ATP + dIDP <=> ADP + dITP in the cytosol. ATP:dIDP phosphotransferase (EC 2.7.4.6), encoded by HFBJIN_21775.
- ATP + GDP => 2 H+ + AMP + Guanosine 3',5'-bis(diphosphate) in the cytosol. GDP diphosphokinase (EC 2.7.6.5), encoded by HFBJIN_08345 or HFBJIN_23380.

Genes: HFBJIN_21775, HFBJIN_08345, HFBJIN_23380